One subsystem of Gut microbiome atlas model msp_0308, a genome-scale metabolic model of [Clostridium] saccharolyticum 2 (metagenomic species pangenome msp_0308): 3 reactions.
The model file names no subsystems; reactions are grouped by the subsystem or pathway that their identifiers have in BiGG, VMH, KEGG or MetaCyc, so a group may be only a fragment of its pathway.

1. L-Alanine racemase, EC 5.1.1.1
   L-Alanine ⇌ D-Alanine  (cytosol)

2. D-Alanine:2-oxoglutarate aminotransferase, EC 2.6.1.21
   2-Oxoglutarate + D-Alanine ⇌ Pyruvate + D-Glutamate  (cytosol)

3. D-AlanineD-Alanine ligase (ADP-forming), EC 6.3.2.4
   ATP + 2 D-Alanine → ADP + Phosphate + H+ + Ala-Ala  (cytosol)

Subsystem: D-Alanine metabolism